Ubiquinone and other terpenoid-quinone biosynthesis in Latilactobacillus curvatus
Subsystem of Latilactobacillus_curvatus_ELA214388_testmultiplegenomes (TheMEMOLab/SalmonMicrobialGenomeAtlas_SMGA), a genome-scale metabolic model of Latilactobacillus curvatus. It holds 15 reactions.

1. S-adenosylmethione:2-demthylmenaquinone methyltransferase (menaquinone 8) (AMMQT8)
   2-Demethylmenaquinone 8 + S-Adenosyl-L-methionine → S-Adenosyl-L-homocysteine + proton + Menaquinone 8  (cytosol)

2. Hydroxybenzoate octaprenyltransferase (HBZOPT), EC 2.5.1.39
   4-hydroxybenzoate + all-trans-Octaprenyl diphosphate → 3-Octaprenyl-4-hydroxybenzoate + Diphosphate  (cytosol)

3. Octaprenyl-hydroxybenzoate decarboxylase (OPHBDC), EC 4.1.1.98
   3-Octaprenyl-4-hydroxybenzoate + proton → 2-Octaprenylphenol + Carbon dioxide  (cytosol)

4. 2-Octaprenylphenol hydroxylase (anaerobic) (OPHHX3)
   2-Octaprenylphenol + 2 ATP + 3 Water + Nicotinamide adenine dinucleotide → 2-Octaprenyl-6-hydroxyphenol + 2 ADP + 3 proton + Nicotinamide adenine dinucleotide - reduced + 2 hydrogenphosphate  (cytosol)

5. 2-octaprenyl-6-hydroxyphenol methylase (OHPHM), EC 2.1.1.222
   2-Octaprenyl-6-hydroxyphenol + S-Adenosyl-L-methionine → 2-Octaprenyl-6-methoxyphenol + S-Adenosyl-L-homocysteine + proton  (cytosol)

6. 2-octaprenyl-6-methoxyphenol hydroxylase (anaerobic) (OMPHHX3)
   2-Octaprenyl-6-methoxyphenol + 2 ATP + 3 Water + Nicotinamide adenine dinucleotide → 2-Octaprenyl-6-methoxy-1,4-benzoquinol + 2 ADP + 3 proton + Nicotinamide adenine dinucleotide - reduced + 2 hydrogenphosphate  (cytosol)

7. 2-Octaprenyl-6-methoxy-benzoquinol methylase (OMBZLM), EC 2.1.1.201
   2-Octaprenyl-6-methoxy-1,4-benzoquinol + S-Adenosyl-L-methionine → 2-Octaprenyl-3-methyl-6-methoxy- 1,4-benzoquinol + S-Adenosyl-L-homocysteine + proton  (cytosol)

8. 2-Octaprenyl-3-methyl-6-methoxy-1,4-benzoquinol hydroxylase (anaerobic) (OMMBLHX3)
   2-Octaprenyl-3-methyl-6-methoxy- 1,4-benzoquinol + 2 ATP + 3 Water + Nicotinamide adenine dinucleotide → 2-Octaprenyl-3-methyl-5-hydroxy-6-methoxy-1,4-benzoquinol + 2 ADP + 3 proton + Nicotinamide adenine dinucleotide - reduced + 2 hydrogenphosphate  (cytosol)

9. 3-Dimethylubiquinonol 3-methyltransferase (DMQMT), EC 2.1.1.64
   2-Octaprenyl-3-methyl-5-hydroxy-6-methoxy-1,4-benzoquinol + S-Adenosyl-L-methionine → S-Adenosyl-L-homocysteine + proton + Ubiquinol-8  (cytosol)

10. isochorismate synthase (ICHORS), EC 5.4.4.2
   chorismate ⇌ Isochorismate  (cytosol)

11. 2 succinyl 6 hydroxy 2 4 cyclohexadiene 1 carboxylate synthase (2S6HCC)
   2-Oxoglutarate + proton + Isochorismate ⇌ 2-Succinyl-6-hydroxy-2,4-cyclohexadiene-1-carboxylate + Carbon dioxide + Pyruvate  (cytosol)

12. O-succinylbenzoate-CoA synthase (SUCBZS), EC 4.2.1.113
   2-Succinyl-6-hydroxy-2,4-cyclohexadiene-1-carboxylate → Water + o-Succinylbenzoate  (cytosol)

13. o-succinylbenzoate-CoA ligase (SUCBZL), EC 6.2.1.26
   ATP + Coenzyme A + o-Succinylbenzoate → AMP + Diphosphate + O-Succinylbenzoyl-CoA  (cytosol)

14. naphthoate synthase (NPHS), EC 4.1.3.36
   O-Succinylbenzoyl-CoA → Coenzyme A + 1,4-Dihydroxy-2-naphthoate  (cytosol)

15. 1,4-dihydroxy-2-naphthoate octaprenyltransferase (DHNAOT4), EC 2.5.1.74
   1,4-Dihydroxy-2-naphthoate + proton + all-trans-Octaprenyl diphosphate → 2-Demethylmenaquinol 8 + Carbon dioxide + Diphosphate  (cytosol)